One subsystem of AGORA2 Enterococcus faecalis WH257, a genome-scale metabolic model of Enterococcus faecalis WH257, version 2.01: 10 reactions and 8 genes.

1. D-Fructose 1-Phosphate D-Glyceraldehyde-3-Phosphate-Lyase, EC 4.1.2.13
   D-Fructose 1-phosphate <-> Dihydroxyacetone phosphate + D-Glyceraldehyde  (cytosol)
   Genes: UCU_RS07880
   Rhea 30854; KEGG R02568; MetaNetX MNXR99460

2. Rhamnulose-1-phosphate aldolase, EC 4.1.2.19
   L-Rhamnulose 1-phosphate <-> Dihydroxyacetone phosphate + (S)-lactaldehyde  (cytosol)
   Genes: UCU_RS04785
   MetaNetX MNXR84117

3. Hexokinase (D-Mannose:ATP), EC 2.7.1.1, 2.7.1.7
   ATP + D-Mannose -> ADP + proton + D-Mannose 6-phosphate  (cytosol)
   Rhea 11031; KEGG R01326; MetaNetX MNXR95795

4. Mannose-6-Phosphate Isomerase, EC 5.3.1.8
   D-Mannose 6-phosphate <-> D-Fructose 6-phosphate  (cytosol)
   Genes: UCU_RS13930
   KEGG R01819; MetaNetX MNXR101382

5. mannitol-1-phosphate 5-dehydrogenase, EC 1.1.1.17
   D-Mannitol 1-phosphate + Nicotinamide adenine dinucleotide <-> D-Fructose 6-phosphate + proton + Nicotinamide adenine dinucleotide - reduced  (cytosol)
   Genes: UCU_RS04675
   MetaNetX MNXR83262

6. sorbitol-6-phosphate dehydrogenase, EC 1.1.1.140
   Nicotinamide adenine dinucleotide + D-Sorbitol 6-phosphate <-> D-Fructose 6-phosphate + proton + Nicotinamide adenine dinucleotide - reduced  (cytosol)
   Genes: UCU_RS18280
   MetaNetX MNXR84172

7. Phosphomannomutase, EC 5.4.2.8
   D-Mannose 1-phosphate <-> D-Mannose 6-phosphate  (cytosol)
   Genes: UCU_RS13305
   Rhea 11143; KEGG R01818; MetaNetX MNXR101729

8. Hexokinase (D-Fructose:ATP), EC 2.7.1.1, 2.7.1.4
   ATP + D-Fructose -> ADP + D-Fructose 6-phosphate + proton  (cytosol)
   KEGG R00867; MetaNetX MNXR100614

9. L-rhamnose isomerase, EC 5.3.1.14
   L-Rhamnose <-> L-Rhamnulose  (cytosol)
   Genes: UCU_RS04780
   MetaNetX MNXR4630

10. rhamnulokinase, EC 2.7.1.5
   ATP + L-Rhamnulose -> ADP + proton + L-Rhamnulose 1-phosphate  (cytosol)
   Genes: UCU_RS04775
   MetaNetX MNXR4631

Genes: UCU_RS07880, UCU_RS04675, UCU_RS13930, UCU_RS13305, UCU_RS04780, UCU_RS04775, UCU_RS04785, UCU_RS18280

Subsystem: Fructose and mannose metabolism